Organism: Saccharomyces cerevisiae S288C
Source: YMDB

## Reactions of these enzymes among the pathway's metabolites
1. PA(14:1(11Z)/15:1(9Z)) + Hydrogen Ion + Cytidine triphosphate => Pyrophosphate + CDP-DG(14:1(11Z)/15:1(9Z)); enzyme: Phosphatidate cytidylyltransferase (CDS1), Phosphatidate cytidylyltransferase, mitochondrial (TAM41)
2. CDP-DG(14:1(11Z)/15:1(9Z)) + Glycerol 3-phosphate => PGP(16:0/16:0) + Hydrogen Ion + Cytidine monophosphate; enzyme: CDP-diacylglycerol--glycerol-3-phosphate 3-phosphatidyltransferase (PGS1)
3. PGP(16:0/16:0) + water => phosphate + PG(16:0/16:0); enzyme: Phosphatidylglycerophosphatase GEP4, mitochondrial (GEP4)
4. PG(16:0/16:0) + CDP-DG(15:1(9Z)/16:0) => Cytidine monophosphate + Hydrogen Ion + CL(14:1(11Z)/15:1(9Z)/15:1(9Z)/16:0); enzyme: Cardiolipin synthase (CRD1)
5. CL(14:1(11Z)/15:1(9Z)/15:1(9Z)/16:0) => 1-MLCL(0:0/15:1(9Z)/15:1(9Z)/16:0); enzyme: Cld1p (N1P9W4)
6. 2-MLCL(15:1(9Z)/15:1(9Z)/16:0/0:0) => CL(14:1(11Z)/15:1(9Z)/15:1(9Z)/16:0); enzyme: Taz1p (N1NWI7)

## Proteins
Probable 1-acyl-sn-glycerol-3-phosphate acyltransferase (SLC1, YDL052C, P33333); Glycerol-3-phosphate O-acyltransferase 1 (GPT1, YBL011W, P32784); Glycerol-3-phosphate O-acyltransferase 2 (GPT2, YKR067W, P36148); Lysophospholipid acyltransferase (ALE1, YOR175C, Q08548); CDP-diacylglycerol--glycerol-3-phosphate 3-phosphatidyltransferase (PGS1, YCL004W, P25578); Phosphatidate cytidylyltransferase (CDS1, YBR029C, P38221); Cardiolipin synthase (CRD1, YDL142C, Q07560); Lipase 5 (TGL5, YOR081C, Q12043); Lipase 4 (TGL4, YKR089C, P36165); Phosphatidylglycerophosphatase GEP4, mitochondrial (GEP4, YHR100C, P38812); Taz1p (N1NWI7); Cld1p (N1P9W4); Mitochondrial distribution and morphology protein 35 (MDM35, YKL053C-A, O60200); Mitochondrial distribution and morphology protein 10 (MDM10, YAL010C, P18409); Maintenance of mitochondrial morphology protein 1 (MMM1, YLL006W, P41800); Mitochondrial distribution and morphology protein 34 (MDM34, YGL219C, P53083); Phosphatidate cytidylyltransferase, mitochondrial (TAM41, YGR046W, P53230); Protein UPS1, mitochondrial (UPS1, YLR193C, Q05776); Lysophosphatidic acid:oleoyl-CoA acyltransferase 1 (LOA1, YPR139C, Q06508); Mitochondrial distribution and morphology protein 12 (MDM12, YOL009C, Q92328)

## Metabolites
Coenzyme A; Glycerol 3-phosphate; Pyrophosphate; LPA(16:0/0:0); Cytidine triphosphate; Palmityl-CoA; Dihydroxyacetone phosphate; Cytidine monophosphate; NADPH; NADP; hexadec-2-enoyl-CoA; palmitoyl-CoA; hydron; water; phosphate; PA(16:0/16:1(9Z)); CL(14:1(11Z)/15:1(9Z)/15:1(9Z)/16:0); 1-MLCL(0:0/15:1(9Z)/15:1(9Z)/16:0); 2-MLCL(15:1(9Z)/15:1(9Z)/16:0/0:0); CDP-DG(14:1(11Z)/15:1(9Z)); CDP-DG(15:1(9Z)/16:0); PA(14:1(11Z)/15:1(9Z)); PGP(16:0/16:0); PG(16:0/16:0); Glycerone phosphate

Pathway: Cardiolipin Biosynthesis CL(14:1(11Z)/15:1(9Z)/15:1(9Z)/16:0) (PW009901)